AGORA2 Treponema denticola ASLM: Urea cycle
Organism: Treponema denticola ASLM
4 reactions and 1 gene.

1. L-Glutamate 5-Semialdehyde Dehydratase (Spontaneous)
   L-Glutamate 5-semialdehyde => 1-Pyrroline-5-carboxylate + H2O + H+  (cytosol)

2. ornithine carbamoyltransferase, EC 2.1.3.3
   Carbamoyl phosphate + Ornithine <=> L-citrulline + H+ + phosphate  (cytosol)
   Genes: HMPREF9729_RS08850

3. Ornithine Decarboxylase, EC 4.1.1.17
   H+ + Ornithine => CO2 + Putrescine  (cytosol)

4. Spermidine Synthase, EC 2.5.1.16
   S-Adenosylmethioninamine + Putrescine => 5-Methylthioadenosine + H+ + Spermidine  (cytosol)